Path2Models BMID000000141891: Reactions with no subsystem (part 2 of 6)
Organism: Rhizobium leguminosarum bv. trifolii (strain WSM1325)
859 reactions and 854 genes.

130. N-carbamoyl-L-amino acid amidohydrolase (MNXR16285_i), EC 3.5.1.87
   CO(2) + NH4(+) + an L-amino acid <=> N-carbamoyl-L-amino acid + H2O  (intracellular)
   Genes: MetaCyc_GHX2_3324_MONOMER or MetaCyc_GHX2_4697_MONOMER or MetaCyc_GHX2_4843_MONOMER

131. MNXR61462_i, EC 1.2.2.4
   2 H(+) + 2 ferrocytochrome b-561 + CO(2) <=> 2 ferricytochrome b-561 + H2O + carbon monoxide  (intracellular)
   Genes: MetaCyc_GHX2_56_MONOMER

132. MNXR61853_i, EC 2.3.1.169
   CoA + a [methyl-Co(III) corrinoid Fe-S protein] + carbon monoxide <=> acetyl-CoA(4-) + a [Co(I) corrinoid Fe-S protein]  (intracellular)
   Genes: MetaCyc_GHX2_4297_MONOMER

133. MNXR20546_i, EC 2.1.1.258
   5-methyltetrahydrofolate(2-) + a [Co(I) corrinoid Fe-S protein] <=> (6S)-5,6,7,8-tetrahydrofolate + a [methyl-Co(III) corrinoid Fe-S protein]  (intracellular)

134. MNXR61490_i, EC 2.1.1.74
   H(+) + a tRNA containing 5-methyluridine54 + (6S)-5,6,7,8-tetrahydrofolate + FAD <=> (6R)-5,10-methylenetetrahydrofolate + FADH2 + a tRNA uridine54  (intracellular)
   Genes: MetaCyc_GHX2_1718_MONOMER

135. MNXR20390_i, EC 2.1.2.10
   a [glycine-cleavage complex H protein] N6-aminomethyldihydrolipoyl-L-lysine + (6S)-5,6,7,8-tetrahydrofolate <=> a [glycine-cleavage complex H protein] N6-dihydrolipoyl-L-lysine + NH4(+) + (6R)-5,10-methylenetetrahydrofolate  (intracellular)
   Genes: MetaCyc_GHX2_5479_MONOMER or MetaCyc_GHX2_5491_MONOMER or MetaCyc_GHX2_2120_MONOMER

136. MNXR23378_i, EC 1.8.1.4
   H(+) + NADH(2-) + a [glycine-cleavage complex H protein] N6-lipoyl-L-lysine <=> a [glycine-cleavage complex H protein] N6-dihydrolipoyl-L-lysine + NAD(+)  (intracellular)
   Genes: MetaCyc_GHX2_7222_MONOMER or MetaCyc_GHX2_1827_MONOMER or MetaCyc_GHX2_2120_MONOMER or MetaCyc_GHX2_4014_MONOMER

137. MNXR61938_i, EC 6.5.1.2
   DNA + NAD(+) + (deoxynucleotides)(m) <=> AMP + beta-nicotinamide D-ribonucleotide + (deoxynucleotides)(m)  (intracellular)
   Genes: MetaCyc_GHX2_2870_MONOMER

138. MNXR22320_i, EC 1.1.1.35
   H(+) + NADH(2-) + 3,24-dioxocholest-4-en-26-oyl-CoA <=> NAD(+) + 24-hydroxy-3-oxocholest-4-en-26-oyl-CoA  (intracellular)
   Genes: MetaCyc_GHX2_7152_MONOMER or MetaCyc_GHX2_247_MONOMER

139. MNXR22324_i, EC 1.1.1.35
   H(+) + NADH(2-) + 3,22-dioxochol-4-en-24-oyl-CoA <=> NAD(+) + 22-hydroxy-3-oxochol-4-en-24-oyl-CoA  (intracellular)
   Genes: MetaCyc_GHX2_7152_MONOMER or MetaCyc_GHX2_247_MONOMER

140. MNXR22345_i, EC 1.1.1.35
   H(+) + NADH(2-) + 3-[(3aS,4S,5R,7aS)-5-hydroxy-7a-methyl-1-oxo-octahydro-1H-inden-4-yl]-3-oxopropanoyl-CoA <=> NAD(+) + 3-[(3aS,4S,5R,7aS)-5-hydroxy-7a-methyl-1-oxo-octahydro-1H-inden-4-yl]-3-hydroxypropanoyl-CoA  (intracellular)
   Genes: MetaCyc_GHX2_7152_MONOMER or MetaCyc_GHX2_247_MONOMER

141. MNXR22344_i, EC 4.2.1.-
   H2O + (2E)-3-[(3aS,4S,5R,7aS)-5-hydroxy-7a-methyl-1-oxo-octahydro-1H-inden-4-yl]prop-2-enoyl-CoA <=> 3-[(3aS,4S,5R,7aS)-5-hydroxy-7a-methyl-1-oxo-octahydro-1H-inden-4-yl]-3-hydroxypropanoyl-CoA  (intracellular)

142. MNXR21331_i, EC 1.1.1.35
   H(+) + NADH(2-) + 4-hydroxybenzoyl-acetyl-CoA <=> 3-(4-hydroxyphenyl)-3-hydroxy-propionyl-CoA + NAD(+)  (intracellular)
   Genes: MetaCyc_GHX2_7152_MONOMER or MetaCyc_GHX2_247_MONOMER

143. MNXR21330_i, EC 4.2.1.17
   H2O + 4-coumaroyl-CoA <=> 3-(4-hydroxyphenyl)-3-hydroxy-propionyl-CoA  (intracellular)
   Genes: MetaCyc_GHX2_5742_MONOMER or MetaCyc_GHX2_5317_MONOMER or MetaCyc_GHX2_608_MONOMER or MetaCyc_GHX2_1335_MONOMER or MetaCyc_GHX2_1497_MONOMER or MetaCyc_GHX2_4703_MONOMER or MetaCyc_GHX2_4971_MONOMER

144. MNXR62629_i, EC 1.1.1.35
   H(+) + NADH(2-) + 3-oxohexanoyl-CoA <=> (S)-3-hydroxyhexanoyl-CoA + NAD(+)  (intracellular)
   Genes: MetaCyc_GHX2_7152_MONOMER or MetaCyc_GHX2_247_MONOMER

145. MNXR62610_i, EC 1.1.1.35
   H(+) + NADH(2-) + 3-oxodecanoyl-CoA <=> (S)-3-hydroxydecanoyl-CoA + NAD(+)  (intracellular)
   Genes: MetaCyc_GHX2_7152_MONOMER or MetaCyc_GHX2_247_MONOMER

146. MNXR61444_i, EC 1.1.1.211, 1.1.1.35
   H(+) + NADH(2-) + 3-oxo-fatty acyl-CoA(4-) <=> a (3S)-3-hydroxyacyl-CoA + NAD(+)  (intracellular)
   Genes: MetaCyc_GHX2_7152_MONOMER or MetaCyc_GHX2_247_MONOMER

147. MNXR20333_i, EC 4.2.1.17, 4.2.1.74
   H2O + a trans-2-enoyl-CoA <=> a (3S)-3-hydroxyacyl-CoA  (intracellular)
   Genes: MetaCyc_GHX2_5742_MONOMER or MetaCyc_GHX2_5317_MONOMER or MetaCyc_GHX2_608_MONOMER or MetaCyc_GHX2_1335_MONOMER or MetaCyc_GHX2_1497_MONOMER or MetaCyc_GHX2_4703_MONOMER or MetaCyc_GHX2_4971_MONOMER

148. MNXR20609_i, EC 5.1.2.3
   a (3R)-3-hydroxyacyl-CoA <=> a (3S)-3-hydroxyacyl-CoA  (intracellular)
   Genes: MetaCyc_GHX2_247_MONOMER

149. MNXR61473_i, EC 1.8.1.4
   H(+) + NADH(2-) + a [lipoyl-carrier protein] N6-lipoyl-L-lysine <=> a [lipoyl-carrier protein] N6-dihydrolipoyl-L-lysine + NAD(+)  (intracellular)
   Genes: MetaCyc_GHX2_7222_MONOMER or MetaCyc_GHX2_1827_MONOMER or MetaCyc_GHX2_4014_MONOMER

150. MNXR22917_i, EC 1.8.1.4
   H(+) + NADH(2-) + a [2-oxoglutarate dehydrogenase E2 protein] N6-lipoyl-L-lysine <=> a [2-oxoglutarate dehydrogenase E2 protein] N6-dihydrolipoyl-L-lysine + NAD(+)  (intracellular)

151. MNXR63852_i, EC 2.3.1.61
   H(+) + a [2-oxoglutarate dehydrogenase E2 protein] N6-dihydrolipoyl-L-lysine + succinyl-CoA <=> CoA + a [2-oxoglutarate dehydrogenase E2 protein] N6-S-succinyldihydrolipoyl-L-lysine  (intracellular)
   Genes: MetaCyc_GHX2_4018_MONOMER

152. MNXR19607_i, EC 1.2.4.2
   2 H(+) + a [2-oxoglutarate dehydrogenase E2 protein] N6-lipoyl-L-lysine + 2-oxoglutarate <=> a [2-oxoglutarate dehydrogenase E2 protein] N6-S-succinyldihydrolipoyl-L-lysine + CO(2)  (intracellular)
   Genes: MetaCyc_GHX2_4020_MONOMER

153. MNXR57132_i, EC 1.2.7.4
   H(+) + CO(2) + reduced ferredoxin <=> oxidized ferredoxin + H2O + carbon monoxide  (intracellular)
   Genes: MetaCyc_GHX2_56_MONOMER

154. MNXR58298_i, EC 1.2.99.2
   H2O + carbon monoxide + an oxidized electron acceptor <=> CO(2) + AH2  (intracellular)
   Genes: MetaCyc_GHX2_56_MONOMER

155. MNXR63676_i
   AH2 + benzoylsuccinyl-CoA <=> 2-carboxymethyl-3-hydroxyphenylpropionyl-CoA + an oxidized electron acceptor  (intracellular)
   Genes: MetaCyc_GHX2_7152_MONOMER or MetaCyc_GHX2_247_MONOMER

156. D-amino-acid:(acceptor) oxidoreductase (deaminating) (MNXR60369_i), EC 1.4.99.1
   H2O + a D-amino acid + an oxidized electron acceptor <=> H(+) + NH4(+) + AH2 + a 2-oxocarboxylate  (intracellular)
   Genes: MetaCyc_GHX2_117_MONOMER or MetaCyc_GHX2_2478_MONOMER or MetaCyc_GHX2_4840_MONOMER

157. MNXR62000_i
   pyruvate + AH2 <=> (S)-lactate + an oxidized electron acceptor  (intracellular)
   Genes: MetaCyc_GHX2_4881_MONOMER or MetaCyc_GHX2_5404_MONOMER

158. ammonia monooxygenase (MNXR61178_i), EC 1.14.99.39
   H2O + hydroxylamine + an oxidized electron acceptor <=> NH4(+) + AH2 + dioxygen  (intracellular)

159. formate:acceptor oxidoreductase (MNXR57340_i), EC 1.1.99.33
   H(+) + formate + an oxidized electron acceptor <=> CO(2) + AH2  (intracellular)
   Genes: MetaCyc_GHX2_3973_MONOMER or MetaCyc_GHX2_3975_MONOMER or MetaCyc_GHX2_3977_MONOMER

160. MNXR61909_i, EC 1.3.99.-
   crotonobetainyl-CoA + AH2 <=> gamma-butyrobetainyl-CoA + an oxidized electron acceptor  (intracellular)
   Genes: MetaCyc_GHX2_7226_MONOMER

161. MNXR63868_i, EC 2.8.3.-
   4-(trimethylammonio)butanoate + L-carnitinyl-CoA <=> (R)-carnitine + gamma-butyrobetainyl-CoA  (intracellular)

162. MNXR62007_i, EC 6.2.1.-
   diphosphate(3-) + AMP + L-carnitinyl-CoA <=> CoA + (R)-carnitine + ATP  (intracellular)
   Genes: MetaCyc_GHX2_4873_MONOMER

163. donor:hydrogen-peroxide oxidoreductase (MNXR59494_i), EC 1.11.1.16, 1.11.1.21, 1.11.1.7
   2 H2O + an oxidized electron acceptor <=> hydrogen peroxide + AH2  (intracellular)
   Genes: MetaCyc_GHX2_4789_MONOMER

164. NADH:acceptor oxidoreductase (MNXR56309_i), EC 1.6.99.3, 1.6.99.5
   H(+) + NADH(2-) + an oxidized electron acceptor <=> AH2 + NAD(+)  (intracellular)
   Genes: MetaCyc_GHX2_1364_MONOMER or MetaCyc_GHX2_1372_MONOMER or MetaCyc_GHX2_1375_MONOMER or MetaCyc_GHX2_1376_MONOMER or MetaCyc_GHX2_1379_MONOMER or MetaCyc_GHX2_1747_MONOMER or MetaCyc_GHX2_6520_MONOMER or MetaCyc_GHX2_1366_MONOMER or MetaCyc_GHX2_1374_MONOMER or MetaCyc_GHX2_6521_MONOMER or MetaCyc_GHX2_6532_MONOMER or MetaCyc_GHX2_1365_MONOMER or MetaCyc_GHX2_1367_MONOMER or MetaCyc_GHX2_1369_MONOMER or MetaCyc_GHX2_1370_MONOMER or MetaCyc_GHX2_1373_MONOMER or MetaCyc_GHX2_1377_MONOMER or MetaCyc_GHX2_1378_MONOMER or MetaCyc_GHX2_3976_MONOMER

165. Glycerol:(acceptor) 1-oxidoreductase (MNXR56594_i), EC 1.1.99.22
   AH2 + glycerone <=> alditol + an oxidized electron acceptor  (intracellular)
   Genes: MetaCyc_GHX2_6687_MONOMER

166. L-sorbose:acceptor 1-oxidoreductase (MNXR61183_i), EC 1.1.99.32
   AH2 + L-xylo-hexos-2-ulose <=> L-sorbopyranose + an oxidized electron acceptor  (intracellular)
   Genes: MetaCyc_GHX2_1504_MONOMER

167. D-Sorbitol:(acceptor) 1-oxidoreductase (MNXR59278_i), EC 1.1.99.21
   AH2 + L-sorbopyranose <=> D-glucitol + an oxidized electron acceptor  (intracellular)
   Genes: MetaCyc_GHX2_6761_MONOMER

168. MNXR62038_i, EC 1.1.99.-
   chloroacetaldehyde + AH2 <=> 2-chloroethanol + an oxidized electron acceptor  (intracellular)

169. MNXR63425_i, EC 1.5.1.-
   4 H(+) + 2 4-hydroxy-1-pyrroline-2-carboxylate + AH2 <=> 2 cis-4-hydroxy-D-proline zwitterion + an oxidized electron acceptor  (intracellular)

170. MNXR62003_i, EC 1.1.99.13
   AH2 + 3'-ketolactose <=> an oxidized electron acceptor + alpha-lactose  (intracellular)
   Genes: MetaCyc_GHX2_7075_MONOMER

171. MNXR62255_i
   2 H(+) + ascorbate + an oxidized electron acceptor <=> AH2 + Ascorbate radical  (intracellular)

172. MNXR63289_i
   H(+) + 2-acetyllactate + an oxidized electron acceptor <=> CO(2) + butane-2,3-dione + AH2  (intracellular)

173. MNXR63485_i, EC 1.97.1.3
   AH2 + poly(sulfide) macromolecule <=> poly(sulfide) macromolecule + hydrogen sulfide + an oxidized electron acceptor  (intracellular)
   Genes: MetaCyc_GHX2_6676_MONOMER

174. MNXR37787_i
   H(+) + poly(sulfide) macromolecule <=> elemental sulfur + hydrogen sulfide  (intracellular)

175. MNXR24790_i
   elemental sulfur + glutathione <=> S-sulfanylglutathionate(1-)  (intracellular)

176. MNXR37333_i
   2 H(+) + 2 S-sulfanylglutathionate(1-) <=> bisorganyltrisulfane + hydrogen sulfide  (intracellular)

177. hydrogen:(acceptor) oxidoreductase (MNXR57817_i), EC 1.12.1.2, 1.12.2.1, 1.12.99.6
   AH2 <=> an oxidized electron acceptor + H2  (intracellular)

178. D-Gluconate:acceptor 2-oxidoreductase (MNXR56657_i), EC 1.1.99.3
   AH2 + 2-dehydro-D-gluconate <=> D-gluconate + an oxidized electron acceptor  (intracellular)
   Genes: MetaCyc_GHX2_981_MONOMER

179. MNXR63686_i, EC 1.1.1.-
   H(+) + 2-dehydro-L-idonate + AH2 <=> L-sorbosone 2,6-lactone + H2O + an oxidized electron acceptor  (intracellular)
   Genes: MetaCyc_GHX2_6330_MONOMER

180. MNXR63616_i
   L-xylo-hexos-2-ulose <=> L-sorbosone 2,6-lactone  (intracellular)

181. MNXR63618_i
   H(+) + ascorbate + AH2 <=> L-sorbosone 1,4-lactone + an oxidized electron acceptor  (intracellular)
   Genes: MetaCyc_GHX2_6330_MONOMER

182. MNXR63617_i
   L-xylo-hexos-2-ulose <=> L-sorbosone 1,4-lactone  (intracellular)

183. MNXR62680_i, EC 1.3.99.-
   AH2 + (2E)-3-[(3aS,4S,5R,7aS)-5-hydroxy-7a-methyl-1-oxo-octahydro-1H-inden-4-yl]prop-2-enoyl-CoA <=> 5-hydroxy-3-[(3aS,4S,5R,7aS)-7a-methyl-1,5-dioxo-octahydro-1H-inden-4-yl]propanoyl-CoA + an oxidized electron acceptor  (intracellular)

184. MNXR22342_i, EC 1.1.1.145
   H(+) + NADPH + 3-[(3aS,4S,7aS)-7a-methyl-1,5-dioxo-octahydro-1H-inden-4-yl]propanoyl-CoA <=> 5-hydroxy-3-[(3aS,4S,5R,7aS)-7a-methyl-1,5-dioxo-octahydro-1H-inden-4-yl]propanoyl-CoA + NADP(+)  (intracellular)

185. MNXR62581_i, EC 1.6.5.2
   H(+) + plastoquinone-9 + NADPH <=> plastoquinol-9 + NADP(+)  (intracellular)
   Genes: MetaCyc_GHX2_902_MONOMER

186. MNXR24381_i, EC 1.3.1.-
   a (1'-hydroxy-3',5'-dioxo-2'-(3''-oxobutanoyl)cyclohexyl)-3,5-dioxohexanethioate-[PKS-acp] + NADPH <=> a (1',5'-dihydroxy-3'-oxo-2'-(3''-oxobutanoyl)cyclohexyl)-3,5-dioxohexanethioate-[PKS-acp] + NADP(+)  (intracellular)
   Genes: MetaCyc_GHX2_6391_MONOMER or MetaCyc_GHX2_6392_MONOMER or MetaCyc_GHX2_5493_MONOMER or MetaCyc_GHX2_5219_MONOMER or MetaCyc_GHX2_115_MONOMER or MetaCyc_GHX2_512_MONOMER or MetaCyc_GHX2_1165_MONOMER or MetaCyc_GHX2_1207_MONOMER or MetaCyc_GHX2_1354_MONOMER or MetaCyc_GHX2_1839_MONOMER or MetaCyc_GHX2_2300_MONOMER or MetaCyc_GHX2_2359_MONOMER or MetaCyc_GHX2_2501_MONOMER or MetaCyc_GHX2_2557_MONOMER or MetaCyc_GHX2_2641_MONOMER or MetaCyc_GHX2_2769_MONOMER or MetaCyc_GHX2_2819_MONOMER or MetaCyc_GHX2_2838_MONOMER or MetaCyc_GHX2_3001_MONOMER or MetaCyc_GHX2_3883_MONOMER or MetaCyc_GHX2_4136_MONOMER or MetaCyc_GHX2_4601_MONOMER or MetaCyc_GHX2_4606_MONOMER

187. RXN-14014
   (4S)-4-hydroxy-2,3,4,5-tetrahydro-(2S)-dipicolinate + NADPH + H(+) <=> (S)-2,3,4,5-tetrahydrodipicolinate(2-) + NADP(+) + H2O  (intracellular)
   Genes: MetaCyc_GHX2_2584_MONOMER or MetaCyc_GHX2_4502_MONOMER

188. MNXR63181_i, EC 1.1.1.272
   H(+) + 2-oxobutanoate + NADPH <=> 2-hydroxybutyrate + NADP(+)  (intracellular)
   Genes: MetaCyc_GHX2_5059_MONOMER

189. MNXR61445_i, EC 1.1.1.272
   H(+) + a 2-oxocarboxylate + NADPH <=> NADP(+) + a D-2-hydroxyacid  (intracellular)
   Genes: MetaCyc_GHX2_5059_MONOMER

190. MNXR3146_i, EC 1.1.1.86
   H(+) + (S)-2-hydroxy-2-ethyl-3-oxobutanoate + NADPH <=> (2R,3R)-2,3-dihydroxy-3-methylpentanoate + NADP(+)  (intracellular)
   Genes: MetaCyc_GHX2_2779_MONOMER

191. MNXR37828_i, EC 1.14.13.-
   3 H(+) + NADP(+) + divinyl protochlorophyllide a <=> NADPH + 131-oxo-magnesium-protoporphyrin IX 13-monomethyl ester  (intracellular)

192. MNXR37827_i, EC 1.14.13.-
   3 H(+) + NADP(+) + 131-oxo-magnesium-protoporphyrin IX 13-monomethyl ester <=> NADPH + 131-hydroxy-magnesium-protoporphyrin IX 13-monomethyl ester  (intracellular)

193. MNXR52397_i, EC 1.14.13.-
   H2O + NADPH + magnesium-protoporphyrin IX 13-monomethyl ester <=> 3 H(+) + NADP(+) + 131-hydroxy-magnesium-protoporphyrin IX 13-monomethyl ester  (intracellular)

194. reduced-riboflavin:NADP+ oxidoreductase (MNXR2261_i), EC 1.5.1.30, 1.5.1.41
   2 H(+) + riboflavin + NADPH <=> H(+) + reduced riboflavin + NADP(+)  (intracellular)
   Genes: MetaCyc_GHX2_6815_MONOMER or MetaCyc_GHX2_5746_MONOMER or MetaCyc_GHX2_5245_MONOMER or MetaCyc_GHX2_2547_MONOMER or MetaCyc_GHX2_3982_MONOMER or MetaCyc_GHX2_4217_MONOMER

195. MNXR62624_i, EC 1.1.1.36
   H(+) + β-ketovaleryl-CoA + NADPH <=> (R)-3-hydroxyvaleryl-CoA + NADP(+)  (intracellular)
   Genes: MetaCyc_GHX2_4200_MONOMER

196. MNXR62894_i, EC 1.1.1.36
   H(+) + 3-oxo-fatty acyl-CoA(4-) + NADPH <=> NADP(+) + a (3R)-3-hydroxyacyl-CoA  (intracellular)
   Genes: MetaCyc_GHX2_4200_MONOMER

197. MNXR22911_i, EC 4.2.1.119
   H2O + a trans-2-enoyl-CoA <=> a (3R)-3-hydroxyacyl-CoA  (intracellular)
   Genes: MetaCyc_GHX2_5742_MONOMER or MetaCyc_GHX2_5317_MONOMER or MetaCyc_GHX2_608_MONOMER or MetaCyc_GHX2_1335_MONOMER or MetaCyc_GHX2_1497_MONOMER or MetaCyc_GHX2_4703_MONOMER

198. MNXR22956_i, EC 4.2.1.17
   a cis-2-enoyl-CoA + H2O <=> a (3R)-3-hydroxyacyl-CoA  (intracellular)
   Genes: MetaCyc_GHX2_5742_MONOMER or MetaCyc_GHX2_5317_MONOMER or MetaCyc_GHX2_608_MONOMER or MetaCyc_GHX2_1335_MONOMER or MetaCyc_GHX2_1497_MONOMER or MetaCyc_GHX2_4703_MONOMER or MetaCyc_GHX2_4971_MONOMER

199. MNXR63284_i, EC 1.1.1.36
   H(+) + NADPH + acetoacetyl-CoA <=> (R)-3-hydroxybutanoyl-CoA(4-) + NADP(+)  (intracellular)

200. RXN-14023
   glycolaldehyde + H(+) + NADPH <=> ethylene glycol + NADP(+)  (intracellular)
   Genes: MetaCyc_GHX2_5745_MONOMER or MetaCyc_GHX2_4858_MONOMER or MetaCyc_GHX2_4865_MONOMER or MetaCyc_GHX2_4876_MONOMER or MetaCyc_GHX2_5407_MONOMER or MetaCyc_GHX2_5454_MONOMER or MetaCyc_GHX2_448_MONOMER or MetaCyc_GHX2_1498_MONOMER or MetaCyc_GHX2_2923_MONOMER or MetaCyc_GHX2_3203_MONOMER or MetaCyc_GHX2_4164_MONOMER

201. MNXR62516_i, EC 1.2.1.-
   H(+) + H(+) + apo-4'-lycopenoate + NADPH <=> apo-4'-lycopenal + H2O + NADP(+)  (intracellular)
   Genes: MetaCyc_GHX2_5745_MONOMER or MetaCyc_GHX2_4858_MONOMER or MetaCyc_GHX2_4865_MONOMER or MetaCyc_GHX2_4876_MONOMER or MetaCyc_GHX2_5407_MONOMER or MetaCyc_GHX2_5454_MONOMER or MetaCyc_GHX2_448_MONOMER or MetaCyc_GHX2_1498_MONOMER or MetaCyc_GHX2_2923_MONOMER or MetaCyc_GHX2_3203_MONOMER or MetaCyc_GHX2_4164_MONOMER

202. MNXR5632_i, EC 1.1.1.-, 1.1.1.42
   H(+) + oxalatosuccinate(3-) + NADPH <=> D-threo-isocitrate(3-) + NADP(+)  (intracellular)
   Genes: MetaCyc_GHX2_2193_MONOMER

203. MNXR3074_i, EC 4.1.3.1
   D-threo-isocitrate(3-) <=> succinate(2-) + glyoxylate  (intracellular)
   Genes: MetaCyc_GHX2_410_MONOMER

204. sarcosine:oxygen oxidoreductase (deaminating) (MNXR8029_i), EC 1.4.3.19
   H2O + sarcosine + dioxygen <=> hydrogen peroxide + methylammonium + glyoxylate  (intracellular)
   Genes: MetaCyc_GHX2_6129_MONOMER or MetaCyc_GHX2_6130_MONOMER or MetaCyc_GHX2_6132_MONOMER or MetaCyc_GHX2_3699_MONOMER or MetaCyc_GHX2_3700_MONOMER or MetaCyc_GHX2_3701_MONOMER or MetaCyc_GHX2_3703_MONOMER

205. MNXR23967_i
   H2O + ammoniodiacetate <=> 2 H(+) + glycine + glyoxylate  (intracellular)

206. MNXR22522_i
   2 H2O + acetyl-CoA(4-) <=> 5 H(+) + CoA + glyoxylate  (intracellular)

207. nitrilotriacetate,FMNH2:oxygen oxidoreductase (glyoxylate-forming) (MNXR61228_i), EC 1.14.14.10
   H2O + ammoniodiacetate + flavin mononucleotide + glyoxylate <=> FMNH2 + dioxygen + nitrilotriacetate  (intracellular)
   Genes: MetaCyc_GHX2_7126_MONOMER or MetaCyc_GHX2_6874_MONOMER

208. MNXR55404_i, EC 1.14.14.5
   H(+) + H2O + glycolaldehyde + flavin mononucleotide + HSO(3)(-) <=> 2-hydroxyethane-1-sulfonate + FMNH2 + dioxygen  (intracellular)
   Genes: MetaCyc_GHX2_7125_MONOMER or MetaCyc_GHX2_1654_MONOMER or MetaCyc_GHX2_2334_MONOMER

209. MNXR55407_i, EC 1.14.14.5
   H(+) + butanal + H2O + flavin mononucleotide + HSO(3)(-) <=> FMNH2 + dioxygen + butane-1-sulfonate  (intracellular)

210. MNXR62101_i, EC 1.16.8.1
   3 H(+) + flavin mononucleotide + 2 cob(I)yrinate a,c-diamide <=> FMNH2 + 2 cob(II)yrinic acid a,c diamide(4-)  (intracellular)
   Genes: MetaCyc_GHX2_2240_MONOMER

211. MNXR63614_i, EC 6.3.5.11
   2 H2O + 2 ATP + 2 L-glutamine zwitterion + cobyrinate <=> 3 H(+) + 2 ADP + 2 L-glutamate + 2 phosphate + cob(II)yrinic acid a,c diamide(4-)  (intracellular)
   Genes: MetaCyc_GHX2_2394_MONOMER or MetaCyc_GHX2_2921_MONOMER or MetaCyc_GHX2_4306_MONOMER

212. MNXR63001_i
   L-glutamate + N-acetylglutaminylglutamine amide <=> L-glutamine zwitterion + N-acetylglutaminylglutamine  (intracellular)
   Genes: MetaCyc_GHX2_4075_MONOMER or MetaCyc_GHX2_4578_MONOMER or MetaCyc_GHX2_4686_MONOMER

213. MNXR63000_i
   H(+) + CoA + H2O + N-acetylglutaminylglutamine <=> acetyl-CoA(4-) + 2 L-glutamine zwitterion  (intracellular)

214. MNXR62627_i, EC 2.3.1.16
   CoA + 3-oxohexanoyl-CoA <=> acetyl-CoA(4-) + butanoyl-CoA  (intracellular)
   Genes: MetaCyc_GHX2_245_MONOMER or MetaCyc_GHX2_4799_MONOMER

215. MNXR22325_i, EC 2.3.1.16
   CoA + 3,22-dioxochol-4-en-24-oyl-CoA <=> acetyl-CoA(4-) + 3-oxo-23,24-bisnorchol-4-en-22-oyl-CoA  (intracellular)
   Genes: MetaCyc_GHX2_245_MONOMER or MetaCyc_GHX2_4799_MONOMER

216. MNXR61995_i, EC 2.3.1.16
   CoA + 3-oxo-fatty acyl-CoA(4-) <=> acetyl-CoA(4-) + a 2,3,4-saturated fatty acyl CoA  (intracellular)
   Genes: MetaCyc_GHX2_245_MONOMER or MetaCyc_GHX2_4799_MONOMER

217. MNXR61858_i, EC 6.2.1.3
   diphosphate(3-) + AMP + a 2,3,4-saturated fatty acyl CoA <=> CoA + ATP + a 2,3,4-saturated fatty acid  (intracellular)
   Genes: MetaCyc_GHX2_145_MONOMER

218. MNXR64197_i, EC 3.1.2.2
   H2O + a 2,3,4-saturated fatty acyl CoA <=> H(+) + CoA + a 2,3,4-saturated fatty acid  (intracellular)

219. MNXR64144_i, EC 1.2.1.-
   H2O + fatty aldehyde + NAD(+) <=> 2 H(+) + NADH(2-) + a 2,3,4-saturated fatty acid  (intracellular)

220. MNXR24110_i, EC 1.8.1.4
   H(+) + NADH(2-) + a [pyruvate dehydrogenase E2 protein] N6-lipoyl-L-lysine <=> a [pyruvate dehydrogenase E2 protein] N6-dihydrolipoyl-L-lysine + NAD(+)  (intracellular)
   Genes: MetaCyc_GHX2_1823_MONOMER

221. MNXR24111_i, EC 2.3.1.12
   CoA + a [pyruvate dehydrogenase E2 protein] N6-S-acetyldihydrolipoyl-L-lysine <=> a [pyruvate dehydrogenase E2 protein] N6-dihydrolipoyl-L-lysine + acetyl-CoA(4-)  (intracellular)
   Genes: MetaCyc_GHX2_1823_MONOMER

222. MNXR63113_i, EC 2.3.1.16
   CoA + 3-oxodecanoyl-CoA <=> acetyl-CoA(4-) + octanoyl-CoA(4-)  (intracellular)

223. MNXR21332_i, EC 2.3.1.16
   CoA + 4-hydroxybenzoyl-acetyl-CoA <=> acetyl-CoA(4-) + 4-hydroxybenzoyl-CoA(4-)  (intracellular)
   Genes: MetaCyc_GHX2_245_MONOMER or MetaCyc_GHX2_4799_MONOMER

224. MNXR62625_i, EC 2.3.1.9
   CoA + β-ketovaleryl-CoA <=> acetyl-CoA(4-) + propanoyl-CoA  (intracellular)
   Genes: MetaCyc_GHX2_4201_MONOMER or MetaCyc_GHX2_7227_MONOMER

225. MNXR62080_i, EC 6.4.1.3
   H(+) + ADP + phosphate + (S)-methylmalonyl-CoA <=> ATP + bicarbonate + propanoyl-CoA  (intracellular)
   Genes: MetaCyc_GHX2_2111_MONOMER

226. MNXR6776_i, EC 4.1.1.31
   oxaloacetate + phosphate <=> bicarbonate + phosphoenolpyruvate  (intracellular)

227. R07641 (MNXR1067_i), EC 6.3.4.16, 6.3.5.5
   2 H(+) + carbamoyl phosphate(2-) + 2 ADP + phosphate <=> NH4(+) + 2 ATP + bicarbonate  (intracellular)
   Genes: MetaCyc_GHX2_7234_MONOMER or MetaCyc_GHX2_2106_MONOMER or MetaCyc_GHX2_2997_MONOMER or MetaCyc_GHX2_3005_MONOMER

228. MNXR62030_i, EC 6.4.1.4
   H(+) + ADP + phosphate + 3-methylglutaconyl-CoA <=> ATP + bicarbonate + 3-methylcrotonyl-CoA  (intracellular)
   Genes: MetaCyc_GHX2_7233_MONOMER

229. MNXR61852_i, EC 6.4.1.2
   H(+) + ADP + phosphate + malonyl-CoA <=> acetyl-CoA(4-) + ATP + bicarbonate  (intracellular)
   Genes: MetaCyc_GHX2_7085_MONOMER or MetaCyc_GHX2_1751_MONOMER or MetaCyc_GHX2_1752_MONOMER or MetaCyc_GHX2_4336_MONOMER or MetaCyc_GHX2_3941_MONOMER

230. MNXR20175_i, EC 6.3.4.14
   H(+) + a carboxylated-biotinylated [BCCP dimer] + ADP + phosphate <=> ATP + bicarbonate + a biotinylated [BCCP dimer]  (intracellular)
   Genes: MetaCyc_GHX2_7085_MONOMER or MetaCyc_GHX2_1751_MONOMER

231. MNXR22800_i
   2 a biotinylated [BCCP monomer] <=> a biotinylated [BCCP dimer]  (intracellular)

232. MNXR63875_i, EC 6.4.1.2
   a biotinylated [BCCP dimer] + malonyl-CoA <=> a carboxylated-biotinylated [BCCP dimer] + acetyl-CoA(4-)  (intracellular)
   Genes: MetaCyc_GHX2_4336_MONOMER or MetaCyc_GHX2_3941_MONOMER

233. MNXR61851_i, EC 2.3.1.9
   CoA + acetoacetyl-CoA <=> 2 acetyl-CoA(4-)  (intracellular)
   Genes: MetaCyc_GHX2_4201_MONOMER or MetaCyc_GHX2_7227_MONOMER

234. MNXR62028_i, EC 2.3.1.9
   CoA + 2-methylacetoacetyl-CoA(4-) <=> acetyl-CoA(4-) + propanoyl-CoA  (intracellular)
   Genes: MetaCyc_GHX2_4201_MONOMER or MetaCyc_GHX2_7227_MONOMER

235. MNXR62076_i, EC 1.3.8.-
   an oxidized electron-transfer flavoprotein + propanoyl-CoA <=> a reduced electron-transfer flavoprotein + acryloyl-CoA(4-)  (intracellular)

236. MNXR61470_i, EC 1.5.5.1
   a reduced electron-transfer flavoprotein + L-glutamine residue <=> an ubiquinol + an oxidized electron-transfer flavoprotein  (intracellular)
   Genes: MetaCyc_GHX2_1099_MONOMER or MetaCyc_GHX2_4989_MONOMER

237. MNXR63900_i, EC 1.1.5.3
   L-glutamine residue + sn-glycerol 3-phosphate(2-) <=> an ubiquinol + glycerone phosphate  (intracellular)

238. MNXR63940_i, EC 1.7.99.4
   nitrite + H2O + L-glutamine residue <=> an ubiquinol + nitrate  (intracellular)
   Genes: MetaCyc_GHX2_5730_MONOMER or MetaCyc_GHX2_1246_MONOMER or MetaCyc_GHX2_2127_MONOMER

239. MNXR63984_i
   H(+) + an ubiquinol + (S)-1-pyrroline-5-carboxylate <=> L-proline + L-glutamine residue  (intracellular)
   Genes: MetaCyc_GHX2_4921_MONOMER

240. MNXR61449_i, EC 1.10.2.2
   2 a reduced c-type cytochrome + L-glutamine residue <=> an ubiquinol + 2 ferricytochrome c  (intracellular)
   Genes: MetaCyc_GHX2_3074_MONOMER

241. MNXR63907_i, EC 1.10.3.10
   8 H(+) + 2 H2O + 2 L-glutamine residue <=> 8 H(+) + 2 an ubiquinol + dioxygen  (intracellular)
   Genes: MetaCyc_GHX2_6034_MONOMER or MetaCyc_GHX2_6036_MONOMER or MetaCyc_GHX2_6037_MONOMER

242. MNXR63948_i, EC 1.3.5.2, 1.3.99.11
   (S)-dihydroorotate + L-glutamine residue <=> an ubiquinol + orotate  (intracellular)
   Genes: MetaCyc_GHX2_225_MONOMER

243. MNXR63906_i, EC 1.10.3.-
   4 H(+) + 2 H2O + 2 L-glutamine residue <=> 4 H(+) + 2 an ubiquinol + dioxygen  (intracellular)
   Genes: MetaCyc_GHX2_6840_MONOMER or MetaCyc_GHX2_6841_MONOMER or MetaCyc_GHX2_6034_MONOMER

244. MNXR62587_i, EC 1.10.3.10, 1.10.3.11
   5 H(+) + 2 H2O + 2 L-glutamine residue <=> 5 H(+) + 2 an ubiquinol + dioxygen  (intracellular)
   Genes: MetaCyc_GHX2_6840_MONOMER or MetaCyc_GHX2_6841_MONOMER or MetaCyc_GHX2_6034_MONOMER

245. MNXR64189_i, EC 1.3.5.1
   succinate(2-) + L-glutamine residue <=> an ubiquinol + fumarate(2-)  (intracellular)
   Genes: MetaCyc_GHX2_4028_MONOMER or MetaCyc_GHX2_4030_MONOMER or MetaCyc_GHX2_4027_MONOMER

246. MNXR62394_i, EC 1.2.5.1
   H2O + pyruvate + L-glutamine residue <=> CO(2) + an ubiquinol + acetate  (intracellular)
   Genes: MetaCyc_GHX2_1823_MONOMER

247. MNXR63912_i, EC 1.6.5.3, 1.6.5.9
   H(+) + NADH(2-) + L-glutamine residue <=> an ubiquinol + NAD(+)  (intracellular)
   Genes: MetaCyc_GHX2_1364_MONOMER or MetaCyc_GHX2_1372_MONOMER or MetaCyc_GHX2_1375_MONOMER or MetaCyc_GHX2_1376_MONOMER or MetaCyc_GHX2_1379_MONOMER or MetaCyc_GHX2_1747_MONOMER

248. MNXR62045_i, EC 1.6.5.3
   5 H(+) + NADH(2-) + L-glutamine residue <=> 4 H(+) + an ubiquinol + NAD(+)  (intracellular)
   Genes: MetaCyc_GHX2_1364_MONOMER or MetaCyc_GHX2_1372_MONOMER or MetaCyc_GHX2_1375_MONOMER or MetaCyc_GHX2_1376_MONOMER or MetaCyc_GHX2_1379_MONOMER or MetaCyc_GHX2_1747_MONOMER

249. MNXR21696_i, EC 2.1.1.64
   H(+) + an ubiquinol + S-adenosyl-L-homocysteine <=> S-adenosyl-L-methionine + a demethylated ubiquinol  (intracellular)
   Genes: MetaCyc_GHX2_3867_MONOMER

250. MNXR19361_i, EC 2.1.1.77
   H(+) + S-adenosyl-L-homocysteine + a protein L-β-isoaspartate α-methyl ester <=> S-adenosyl-L-methionine + a [protein]-L-β-isoaspartate  (intracellular)
   Genes: MetaCyc_GHX2_6897_MONOMER or MetaCyc_GHX2_4808_MONOMER or MetaCyc_GHX2_1692_MONOMER or MetaCyc_GHX2_6634_MONOMER or MetaCyc_GHX2_6986_MONOMER or MetaCyc_GHX2_1710_MONOMER

251. MNXR24845_i, EC 2.1.1.33
   S-adenosyl-L-homocysteine + N7-methylguanine46 in tRNA <=> guanine46 in tRNA + S-adenosyl-L-methionine  (intracellular)
   Genes: MetaCyc_GHX2_14_MONOMER

252. MNXR37817_i, EC 2.1.1.133
   S-adenosyl-L-homocysteine + cobalt-precorrin-5A <=> S-adenosyl-L-methionine + cobalt-precorrin-4  (intracellular)
   Genes: MetaCyc_GHX2_6079_MONOMER

253. MNXR37816_i, EC 2.1.1.131
   H(+) + S-adenosyl-L-methionine + cobalt-precorrin-3 <=> S-adenosyl-L-homocysteine + cobalt-precorrin-4  (intracellular)
   Genes: MetaCyc_GHX2_2397_MONOMER or MetaCyc_GHX2_6076_MONOMER

254. MNXR19339_i, EC 2.1.1.100
   S-adenosyl-L-homocysteine + a protein c-terminal s-farnesyl-l-cysteine methyl ester <=> S-adenosyl-L-methionine + a protein c-terminal S-farnesyl-L-cysteine  (intracellular)
   Genes: MetaCyc_GHX2_435_MONOMER or MetaCyc_GHX2_2738_MONOMER

255. MNXR4115_i, EC 2.1.1.130
   H(+) + precorrin-3A(7-) + S-adenosyl-L-homocysteine <=> S-adenosyl-L-methionine + precorrin-2(7-)  (intracellular)
   Genes: MetaCyc_GHX2_6075_MONOMER

256. MNXR63613_i, EC 4.99.1.3
   4 H(+) + cobalt-precorrin-2 <=> precorrin-2(7-) + Co(2+)  (intracellular)

257. MNXR61936_i, EC 1.3.1.76
   2 H(+) + NADH(2-) + sirohydrochlorin <=> H(+) + precorrin-2(7-) + NAD(+)  (intracellular)
   Genes: MetaCyc_GHX2_1849_MONOMER

258. MNXR22918_i, EC 1.8.1.4
   H(+) + NADH(2-) + an [apo BCAA dehydrogenase E2 protein] N6-lipoyl-L-lysine <=> an [apo BCAA dehydrogenase E2 protein] N6-dihydrolipoyl-L-lysine + NAD(+)  (intracellular)

259. MNXR37192_i, EC 2.3.1.168
   2-methylbutanoyl-CoA + an [apo BCAA dehydrogenase E2 protein] N6-dihydrolipoyl-L-lysine <=> [lipoamide acyltransferase] N6-S-[2-methylbutanoyl]dihydrolipoyl-L-lysine + CoA  (intracellular)

260. MNXR20554_i, EC 1.2.4.4
   (S)-3-methyl-2-oxovalerate + an [apo BCAA dehydrogenase E2 protein] N6-lipoyl-L-lysine <=> [lipoamide acyltransferase] N6-S-[2-methylbutanoyl]dihydrolipoyl-L-lysine + CO(2)  (intracellular)
   Genes: MetaCyc_GHX2_7223_MONOMER or MetaCyc_GHX2_7225_MONOMER

261. MNXR3069_i, EC 1.1.1.42
   D-threo-isocitrate(3-) + NADP(+) <=> CO(2) + 2-oxoglutarate + NADPH  (intracellular)
   Genes: MetaCyc_GHX2_2193_MONOMER

262. phytanoyl-CoA, 2-oxoglutarate:oxygen oxidoreductase (2-hydroxylating) (MNXR4258_i), EC 1.14.11.18
   CO(2) + succinate(2-) + 2-hydroxyphytanoyl-CoA(4-) <=> 2-oxoglutarate + dioxygen + phytanoyl-CoA(4-)  (intracellular)
   Genes: MetaCyc_GHX2_2707_MONOMER or MetaCyc_GHX2_3814_MONOMER